Arginine and proline metabolism in Lactiplantibacillus plantarum WCFS1
Subsystem of Model Exported from COBRA Toolbox (SystemsBioinformatics/pub-data), a genome-scale metabolic model of Lactiplantibacillus plantarum WCFS1. It holds 16 reactions and 18 genes.
The model file names no subsystems; reactions are grouped by the subsystem or pathway that their identifiers have in BiGG, VMH, KEGG or MetaCyc, so a group may be only a fragment of its pathway.

1. 4 aminobutyrate transaminase (ABTA), EC 2.6.1.19
   4 Aminobutanoate + 2 Oxoglutarate => L Glutamate + Succinic semialdehyde  (cytosol)
   Genes: COBRAProtein263 [lp_1721]

2. glutamate 5 kinase (GLU5K), EC 2.7.2.11
   ATP + L Glutamate => ADP + L Glutamate 5 phosphate  (cytosol)
   Genes: COBRAProtein167 [lp_0016]

3. glutamate 5 semialdehyde dehydrogenase (G5SD), EC 1.2.1.41
   L Glutamate 5 phosphate + H + Nicotinamide adenine dinucleotide phosphate reduced => L Glutamate 5 semialdehyde + NADP+ + Phosphate  (cytosol)
   Genes: COBRAProtein153 [lp_0017]

4. L glutamate 5 semialdehyde dehydratase spontaneous (G5SADs)
   L Glutamate 5 semialdehyde <=> 1 Pyrroline 5 carboxylate + H2O + H  (cytosol)

5. 1 pyrroline 5 carboxylate dehydrogenase (P5CD), EC 1.2.1.88, 1.5.1.12
   1 Pyrroline 5 carboxylate + 2 H2O + NAD+ => L Glutamate + H + Nicotinamide adenine dinucleotide reduced  (cytosol)

6. acetylornithine transaminase (ACOTA), EC 2.6.1.11
   N2 Acetyl L ornithine + 2 Oxoglutarate <=> N Acetyl L glutamate 5 semialdehyde + L Glutamate  (cytosol)
   Genes: COBRAProtein421 [lp_0531]

7. N acetyl g glutamyl phosphate reductase (AGPR), EC 1.2.1.38
   N Acetyl L glutamate 5 semialdehyde + NADP+ + Phosphate <=> N Acetyl L glutamyl 5 phosphate + H + Nicotinamide adenine dinucleotide phosphate reduced  (cytosol)
   Genes: COBRAProtein317 [lp_0487] or COBRAProtein318 [lp_0528]

8. pyrroline 5 carboxylate reductase (P5CR), EC 1.5.1.2
   1 Pyrroline 5 carboxylate + 2 H + Nicotinamide adenine dinucleotide phosphate reduced <=> NADP+ + L Proline  (cytosol)
   Genes: COBRAProtein657 [lp_0561]

9. succinate semialdehyde dehydrogenase NADP (SSALy), EC 1.2.1.16, 1.2.1.79
   H2O + NADP+ + Succinic semialdehyde => 2 H + Nicotinamide adenine dinucleotide phosphate reduced + Succinate  (cytosol)
   Genes: COBRAProtein279 [lp_3092]

10. succinate semialdehyde dehydrogenase NAD (SSALx), EC 1.2.1.16, 1.2.1.24
   H2O + NAD+ + Succinic semialdehyde => 2 H + Nicotinamide adenine dinucleotide reduced + Succinate  (cytosol)
   Genes: COBRAProtein279 [lp_3092]

11. acetylglutamate kinase (ACGK), EC 2.7.2.8
   N Acetyl L glutamate + ATP => N Acetyl L glutamyl 5 phosphate + ADP  (cytosol)
   Genes: COBRAProtein115 [lp_0488] or COBRAProtein629 [lp_0530]

12. argininosuccinate synthase (ARGSS), EC 6.3.4.5
   L Aspartate + ATP + L Citrulline => AMP + N omega L Arginino succinate + H + Diphosphate  (cytosol)
   Genes: COBRAProtein684 [lp_0775]

13. argininosuccinate lyase (ARGSL), EC 4.3.2.1
   N omega L Arginino succinate <=> L Arginine + Fumarate  (cytosol)
   Genes: COBRAProtein689 [lp_0776]

14. Arginyl tRNA synthetase (ARGTRS_1)
   L Arginine + ATP + tRNA Arg => AMP + L Arginyl tRNA Arg + H + Diphosphate  (cytosol)
   Genes: COBRAProtein204 [lp_1391]

15. carbamoyl phosphate synthase glutamine hydrolysing (CBPS), EC 6.3.5.5
   2 ATP + L Glutamine + H2O + Bicarbonate => 2 ADP + Carbamoyl phosphate + L Glutamate + 2 H + Phosphate  (cytosol)
   Genes: (COBRAProtein589 [lp_0527] and COBRAProtein588 [lp_0526]) or (COBRAProtein591 [lp_2701] and COBRAProtein590 [lp_2700])

16. methylthioadenosine nucleosidase (MTAN), EC 3.2.2.16, 3.2.2.9
   5 Methylthioadenosine + H2O => 5 Methylthio D ribose + Adenine  (cytosol)
   Genes: COBRAProtein566 [lp_2181]